Phylloquinone biosynthesis in an organism or community that the file does not name
Subsystem of Model Exported from COBRA Toolbox (emilpaulitz/PCM), a genome-scale metabolic model of an organism or community that the file does not name. It holds 13 reactions.

- Dithiothreitol + Vitamin K1 epoxide => H2O, water + Oxidized dithiothreitol + Phylloquinone in the chloroplast. phylloquinone:oxidized-dithiothreitol oxidoreductase, no gene assigned.
- H2O, water + 1,4-Dihydroxy-2-naphthoyl-CoA => 4 H+, proton + 1,4-Dihydroxy-2-naphthoate + CoA in the chloroplast. 1,4-dihydroxy-2-naphthoyl-CoA hydrolase, no gene assigned.
- Adenosine 5-triphosphate + 3 H+, proton + 2-Succinylbenzoate + CoA => Adenosine 5-monophosphate + Diphosphate, Pyrophosphate + 2-Succinylbenzoyl-CoA in the chloroplast. O-succinylbenzoate:CoA ligase (AMP-forming), no gene assigned. Imported from aragem model, gpr from Uniprot
- 2-Succinylbenzoyl-CoA => H2O, water + 1,4-Dihydroxy-2-naphthoyl-CoA in the chloroplast. 4-(2-carboxyphenyl)-4-oxobutanoyl-CoA dehydratase (cyclizing), no gene assigned. Evidence and GPR from Uniprot or BRENDA
- 4 H+, proton + 1,4-Dihydroxy-2-naphthoate + CoA => H2O, water + 1,4-Dihydroxy-2-naphthoyl-CoA in the chloroplast. 1,4-dihydroxy-2-naphthoyl-CoA hydrolase (reversible), no gene assigned.
- alpha-Ketoglutarate, 2-Oxoglutarate + 2 H+, proton + Isochorismate => 2-Succinyl-5-enolpyruvyl-6-hydroxy-3-cyclohexene-1-carboxylate + CO2, carbon dioxide in the chloroplast. 2-succinyl-5-enolpyruvyl-6-hydroxy-3-cyclohexene-1-carboxylate synthase, no gene assigned. Imported from aragem model, gpr from Uniprot
- 2-Succinyl-5-enolpyruvyl-6-hydroxy-3-cyclohexene-1-carboxylate => Pyruvate + H+, proton + (1R,6R)-6-Hydroxy-2-succinylcyclohexa-2,4-diene-1-carboxylate in the chloroplast. 2-succinyl-6-hydroxy-2,4-cyclohexadiene-1-carboxylate synthase, no gene assigned. Imported from aragem model, gpr from Uniprot
- NADPH + H+, proton + Oxidized dithiothreitol => NADP+ + Dithiothreitol in the chloroplast. dithiothreitol reductase; mechanism unknown; required forphylloquinone biosynthesis, no gene assigned.
- (1R,6R)-6-Hydroxy-2-succinylcyclohexa-2,4-diene-1-carboxylate => H2O, water + 2-Succinylbenzoate in the chloroplast. (1R,6R)-6-hydroxy-2-succinylcyclohexa-2,4-diene-1-carboxylate hydrolyase (2-succinylbenzoate-forming), no gene assigned. Imported from aragem model, gpr from Uniprot
- O2, oxygen + Phylloquinol + Gla protein precursor + CO2, carbon dioxide => H2O, water + Vitamin K1 epoxide + Gla protein in the chloroplast. peptidyl-glutamate 4-carboxylase (2-methyl-3-phytyl-1,4-naphthoquinone-epoxidizing), no gene assigned.
- Gla protein => Gla protein precursor + CO2, carbon dioxide in the chloroplast. recycling of Gla protein precursor; mechanism unknown; required for phylloquinone biosynthesis, no gene assigned.
- 1,4-Dihydroxy-2-naphthoate => 2-Carboxy-1,4-naphthoquinone in the chloroplast. R12254, no gene assigned.
- 2-Carboxy-1,4-naphthoquinone => 1,4-Dihydroxy-2-naphthoate in the chloroplast. (reversible), no gene assigned.